One subsystem of AGORA 1.03 Staphylococcus warneri SG1, a genome-scale metabolic model of Staphylococcus warneri SG1: 10 reactions and 7 genes.

1. Erythrose 4-phosphate dehydrogenase, EC 1.2.1.72
   D-Erythrose 4-phosphate + H2O + NAD+ <-> 4-Phospho-D-erythronate + 2 H+ + NADH  (cytosol)
   Genes: 1194526.3.peg.1883

2. Erythronate 4-phosphate (4per) dehydrogenase, EC 1.1.1.290
   4-Phospho-D-erythronate + NAD+ <-> H+ + NADH + 2-Oxo-3-hydroxy-4-phosphobutanoate  (cytosol)
   Genes: 1194526.3.peg.1032

3. O-Phospho-4-hydroxy-L-threonine:2-oxoglutarate aminotransferase, EC 2.6.1.52
   L-glutamate(1-) + 2-Oxo-3-hydroxy-4-phosphobutanoate <-> 2-Oxoglutarate + O-Phospho-4-hydroxy-L-threonine  (cytosol)
   Genes: 1194526.3.peg.182

4. 4-Hydroxy-L-threonine synthase, EC 4.2.3, 4.2.3.1
   H2O + O-Phospho-4-hydroxy-L-threonine -> 4-Hydroxy-L-threonine + phosphate  (cytosol)
   Genes: g.31042.CDS.982

5. NAD-dependent threonine 4-phosphate dehydrogenase
   NAD+ + O-Phospho-4-hydroxy-L-threonine <-> 2-Amino-3-oxo-4-phosphonooxybutyrate + H+ + NADH  (cytosol)
   Genes: g.31042.CDS.80 or g.31042.CDS.80

6. 4-hydroxythreonine-4-phosphate dehydrogenase
   2-Amino-3-oxo-4-phosphonooxybutyrate + H+ -> 3-Amino-2-oxopropyl phosphate + CO2  (cytosol)
   Genes: g.31042.CDS.80

7. Pyridoxine biosynthesis glutamine amidotransferase
   Glyceraldehyde 3-phosphate + L-glutamine + D-ribulose 5-phosphate(2-) -> L-glutamate(1-) + 3 H2O + H+ + phosphate + Pyridoxal 5-phosphate  (cytosol)
   Genes: 1194526.3.peg.2145

8. Pyridoxamine Kinase, EC 2.7.1.35
   ATP + Pyridoxamine -> ADP + H+ + Pyridoxamine 5-phosphate  (cytosol)
   Genes: g.31042.CDS.1368

9. Pyridoxal Kinase, EC 2.7.1.35
   ATP + Pyridoxal -> ADP + H+ + Pyridoxal 5-phosphate  (cytosol)
   Genes: g.31042.CDS.1368

10. Pyridoxine Kinase, EC 2.7.1.35
   ATP + Pyridoxine -> ADP + H+ + Pyridoxine 5-phosphate  (cytosol)
   Genes: g.31042.CDS.1368

Genes: g.31042.CDS.982, g.31042.CDS.80, 1194526.3.peg.1883, 1194526.3.peg.182, 1194526.3.peg.1032, 1194526.3.peg.2145, g.31042.CDS.1368

Subsystem: Vitamin B6 metabolism